EMBL GEMs Staphylococcus sciuri FDAARGOS 285: Oxidative Phosphorylation
Organism: Staphylococcus sciuri FDAARGOS 285
19 reactions and 28 genes.
The model file names no subsystems; reactions are grouped by the subsystem or pathway that their identifiers have in BiGG, VMH, KEGG or MetaCyc, so a group may be only a fragment of its pathway.

reaction | equation | compartment | EC | gene rule | PMID
CYTBD: Cytochrome oxidase bd (ubiquinol-8: 2 protons) | 2 H+ [cytosol] + 0.5 O2 [cytosol] + Ubiquinol-8 [cytosol] -> H2O [cytosol] + Ubiquinone-8 [cytosol] + 2 H+ [extracellular space] | several | - | WP_025905215.1 and WP_048542156.1 and WP_048542217.1 and WP_048542219.1 and WP_058591022.1 and WP_058591023.1 | -
G3PD5: Glycerol-3-phosphate dehydrogenase (ubiquinone-8) | Glycerol 3-phosphate + Ubiquinone-8 -> Dihydroxyacetone phosphate + Ubiquinol-8 | cytosol | - | WP_058591431.1 | -
GLCDpp: Glucose dehydrogenase (ubiquinone-8 as acceptor) (periplasm) | Ubiquinone-8 [cytosol] + D-Glucose [periplasm] + H2O [periplasm] -> Ubiquinol-8 [cytosol] + D-Gluconate [periplasm] + H+ [periplasm] | several | - | WP_088592256.1 | -
NADH5: NADH dehydrogenase (ubiquinone-8 ) | H+ + Nicotinamide adenine dinucleotide - reduced + Ubiquinone-8 -> Nicotinamide adenine dinucleotide + Ubiquinol-8 | cytosol | - | WP_048540146.1 and WP_058591486.1 and WP_058592209.1 and WP_088592112.1 and WP_088592457.1 and WP_088592528.1 | -
NADPHQR2: NADPH Quinone Reductase (Ubiquinone-8) | H+ + Nicotinamide adenine dinucleotide phosphate - reduced + Ubiquinone-8 -> Nicotinamide adenine dinucleotide phosphate + Ubiquinol-8 | cytosol | - | WP_084755814.1 | -
NADTRHD: NAD transhydrogenase | Nicotinamide adenine dinucleotide + Nicotinamide adenine dinucleotide phosphate - reduced -> Nicotinamide adenine dinucleotide - reduced + Nicotinamide adenine dinucleotide phosphate | cytosol | 1.6.1.3 | WP_084755228.1 | -
NO3R1: Nitrate reductase (Ubiquinol-8) | 2 H+ [cytosol] + Nitrate [cytosol] + Ubiquinol-8 [cytosol] -> H2O [cytosol] + Nitrite [cytosol] + Ubiquinone-8 [cytosol] + 2 H+ [extracellular space] | several | - | WP_058591168.1 and WP_075578153.1 and WP_084755786.1 and WP_088592199.1 | -
POX: Pyruvate oxidase | H2O + Pyruvate + Ubiquinone-8 -> Acetate + CO2 + Ubiquinol-8 | cytosol | - | WP_048540684.1 | -
QRr | H+ + Nicotinamide adenine dinucleotide phosphate - reduced + Ubiquinone -> Nicotinamide adenine dinucleotide phosphate + Ubiquinol | cytosol | - | WP_084755814.1 | -
SUCD4: Succinate dehyrdogenase | Flavin adenine dinucleotide reduced + Ubiquinone-8 -> Flavin adenine dinucleotide oxidized + Ubiquinol-8 | cytosol | - | WP_037587502.1 and WP_058591330.1 and WP_058591331.1 | -
TRDR: Thioredoxin reductase (NADPH) | H+ + Nicotinamide adenine dinucleotide phosphate - reduced + Oxidized thioredoxin -> Nicotinamide adenine dinucleotide phosphate + Reduced thioredoxin | cytosol | 1.8.1.9 | WP_037588811.1 or WP_048539908.1 or WP_078355965.1 or WP_088592511.1 | -
G3PD6: Glycerol-3-phosphate dehydrogenase (menaquinone-8) | Glycerol 3-phosphate + Menaquinone 8 -> Dihydroxyacetone phosphate + Menaquinol 8 | cytosol | - | WP_058591431.1 | -
NO3R2: Nitrate reductase (Menaquinol-8) | 2 H+ [cytosol] + Menaquinol 8 [cytosol] + Nitrate [cytosol] -> H2O [cytosol] + Menaquinone 8 [cytosol] + Nitrite [cytosol] + 2 H+ [extracellular space] | several | - | WP_058591168.1 and WP_075578153.1 and WP_084755786.1 and WP_088592199.1 | -
NADH10: NADH dehydrogenase (menaquinone-8 & 0 protons) | H+ + Menaquinone 8 + Nicotinamide adenine dinucleotide - reduced -> Menaquinol 8 + Nicotinamide adenine dinucleotide | cytosol | - | WP_048540146.1 and WP_058591486.1 and WP_058592209.1 and WP_088592112.1 and WP_088592457.1 and WP_088592528.1 | -
NADH7: NADH dehydrogenase (menaquinone-8 & 2 protons) | 3 H+ [cytosol] + Menaquinone 8 [cytosol] + Nicotinamide adenine dinucleotide - reduced [cytosol] -> Menaquinol 8 [cytosol] + Nicotinamide adenine dinucleotide [cytosol] + 2 H+ [extracellular space] | several | 1.6.5.3 | WP_048540146.1 and WP_058591486.1 and WP_058592209.1 and WP_088592112.1 and WP_088592457.1 and WP_088592528.1 | -
G3PD7: Glycerol-3-phosphate dehydrogenase (demethylmenaquinone-8) | 2-Demethylmenaquinone 8 + Glycerol 3-phosphate -> 2-Demethylmenaquinol 8 + Dihydroxyacetone phosphate | cytosol | 1.1.99.5 | WP_058591431.1 | -
TMAOR2e: Trimethylamine N-oxide reductase (demethylmenaquinol 8) | 2-Demethylmenaquinol 8 [cytosol] + H+ [extracellular space] + Trimethylamine N-oxide [extracellular space] -> 2-Demethylmenaquinone 8 [cytosol] + H2O [extracellular space] + Trimethylamine [extracellular space] | several | - | - | -
NADH8: NADH dehydrogenase (demethylmenaquinone-8 & 2.8 protons) | 2-Demethylmenaquinone 8 [cytosol] + 3.8 H+ [cytosol] + Nicotinamide adenine dinucleotide - reduced [cytosol] -> 2-Demethylmenaquinol 8 [cytosol] + Nicotinamide adenine dinucleotide [cytosol] + 2.8 H+ [extracellular space] | several | 1.6.5.3 | WP_048540146.1 and WP_058591486.1 and WP_058592209.1 and WP_088592112.1 and WP_088592457.1 and WP_088592528.1 | -
NADH9: NADH dehydrogenase (demethylmenaquinone-8 & 0 protons) | 2-Demethylmenaquinone 8 + H+ + Nicotinamide adenine dinucleotide - reduced -> 2-Demethylmenaquinol 8 + Nicotinamide adenine dinucleotide | cytosol | - | WP_048540146.1 and WP_058591486.1 and WP_058592209.1 and WP_088592112.1 and WP_088592457.1 and WP_088592528.1 | -

Genes: WP_025905215.1, WP_048542156.1, WP_048542217.1, WP_048542219.1, WP_058591022.1, WP_058591023.1, WP_058591431.1, WP_088592256.1, WP_048540146.1, WP_058591486.1, WP_058592209.1, WP_088592112.1, WP_088592457.1, WP_088592528.1, WP_084755814.1, WP_084755228.1, WP_058591168.1, WP_075578153.1, WP_084755786.1, WP_088592199.1, WP_048540684.1, WP_037587502.1, WP_058591330.1, WP_058591331.1, WP_037588811.1, WP_048539908.1, WP_078355965.1, WP_088592511.1